One subsystem of Clostridium_difficile_BI1_SEED_model (emmamglass/reconstructor), a genome-scale metabolic model of Clostridioides difficile BI1: 4 reactions and 4 genes.
The model file names no subsystems; reactions are grouped by the subsystem or pathway that their identifiers have in BiGG, VMH, KEGG or MetaCyc, so a group may be only a fragment of its pathway.

reaction | equation | compartment | EC | gene rule | PMID
dTTP:alpha-D-glucose-1-phosphate thymidylyltransferase | Glucose-1-phosphate + TTP <=> PPi + dTDPglucose | cytosol_0 | 2.7.7.24 | fig|699034.5.peg.245 | -
dTDPglucose 4,6-hydro-lyase | dTDPglucose => H2O + dTDP-4-oxo-6-deoxy-D-glucose | cytosol_0 | 4.2.1.46 | fig|699034.5.peg.247 | -
dTDP-4-dehydro-6-deoxy-D-glucose 3,5-epimerase | dTDP-4-oxo-6-deoxy-D-glucose <=> dTDP-4-oxo-L-rhamnose | cytosol_0 | 5.1.3.13 | fig|699034.5.peg.246 | -
dTDP-6-deoxy-L-mannose:NADP+ 4-oxidoreductase | NADP + dTDP-rhamnose <=> NADPH + H+ + dTDP-4-oxo-L-rhamnose | cytosol_0 | 1.1.1.133 | fig|699034.5.peg.244 or fig|699034.5.peg.244 | -

Genes: fig|699034.5.peg.246, fig|699034.5.peg.247, fig|699034.5.peg.245, fig|699034.5.peg.244

Subsystem: Streptomycin biosynthesis